Purine catabolism in Streptococcus pneumoniae GA49138
Subsystem of AGORA2 Streptococcus pneumoniae GA49138, a genome-scale metabolic model of Streptococcus pneumoniae GA49138, version 2.01. It holds 7 reactions and 7 genes.

1. 5aizc decarboxylase (5AIZCDC), EC 4.1.1.21
   5-amino-1-(5-phospho-D-ribosyl)imidazole-4-carboxylate + H+ → 5-amino-1-(5-phospho-D-ribosyl)imidazole + CO2  (cytosol)
   Genes: (SPAR110_RS14030 and (SPAR110_RS03415 or SPAR110_RS14035)) or (SPAR110_RS14035 or SPAR110_RS03415) or SPAR110_RS14030

2. Purine-Nucleoside Phosphorylase (Deoxyadenosine) (PUNP2), EC 2.4.2.1
   2-deoxyadenosine + phosphate ⇌ 2-Deoxy-D-ribose 1-phosphate + Adenine  (cytosol)
   Genes: SPAR110_RS07005 or SPAR110_RS06985

3. Purine-Nucleoside Phosphorylase (Deoxyguanosine) (PUNP4), EC 2.4.2.1, 2.4.2.4
   Deoxyguanosine + phosphate ⇌ 2-Deoxy-D-ribose 1-phosphate + Guanine  (cytosol)
   Genes: SPAR110_RS07005 or SPAR110_RS06985

4. Purine-Nucleoside Phosphorylase (Deoxyinosine) (PUNP6), EC 2.4.2.1, 2.4.2.4
   Deoxyinosine + phosphate ⇌ 2-Deoxy-D-ribose 1-phosphate + Hypoxanthine  (cytosol)
   Genes: SPAR110_RS06985 or SPAR110_RS07005

5. Purine-Nucleoside Phosphorylase (Inosine) (PUNP5), EC 2.4.2.1, 2.4.2.15
   Inosine + phosphate ⇌ Hypoxanthine + alpha-D-Ribose 1-phosphate  (cytosol)
   Genes: SPAR110_RS07005 or SPAR110_RS06985

6. Purine-Nucleoside Phosphorylase (Guanosine) (PUNP3), EC 2.4.2.1, 2.4.2.15
   Guanosine + phosphate ⇌ Guanine + alpha-D-Ribose 1-phosphate  (cytosol)
   Genes: SPAR110_RS06985 or SPAR110_RS07005

7. xanthine phosphoribosyltransferase (XPPT), EC 2.4.2.22, 2.4.2.8
   5-Phospho-alpha-D-ribose 1-diphosphate + Xanthine → Diphosphate + Xanthosine 5-phosphate  (cytosol)
   Genes: SPAR110_RS13965 or SPAR110_RS11580

Genes: SPAR110_RS14030, SPAR110_RS03415, SPAR110_RS14035, SPAR110_RS07005, SPAR110_RS06985, SPAR110_RS13965, SPAR110_RS11580